Citric acid cycle in Escherichia coli PA28
Subsystem of AGORA2 Escherichia coli PA28, a genome-scale metabolic model of Escherichia coli PA28, version 2.01. It holds 23 reactions and 31 genes.

1. aconitase (half-reaction A, Citrate hydro-lyase) (ACONTa), EC 4.2.1.3
   Citrate <-> cis-Aconitate + H2O  (cytosol)
   Genes: ECPA28_RS24055 or (ECPA28_RS16460 and ECPA28_RS16460)
   MetaNetX MNXR443

2. aconitase (half-reaction B, Isocitrate hydro-lyase) (ACONTb), EC 4.2.1.3
   cis-Aconitate + H2O <-> Isocitrate  (cytosol)
   Genes: ECPA28_RS24055 or (ECPA28_RS16460 and ECPA28_RS16460)
   MetaNetX MNXR30609

3. isocitrate dehydrogenase NAD irreversible (ICDHxi)
   Isocitrate + NAD+ -> 2-Oxoglutarate + CO2 + NADH  (cytosol)

4. 2-oxoglutarate dehydrogenase (r0163c), EC 1.2.4.2
   2-Oxoglutarate + H+ + Thiamine diphosphate -> 3-Carboxy-1-hydroxypropyl-ThPP + CO2  (cytosol)
   Genes: 1005501.3.240_13.peg or 1005501.3.898_11.peg or 1005501.3.899_12.peg
   MetaNetX MNXR70375

5. 3-Carboxy-1-hydroxypropyl-ThPP:lipoamide (3CARLPDH), EC 1.2.4.2
   3-Carboxy-1-hydroxypropyl-ThPP + lipoamide <-> S-Succinyldihydrolipoamide + Thiamine diphosphate  (cytosol)
   Genes: 1005501.3.240_13.peg or 1005501.3.898_11.peg or 1005501.3.899_12.peg
   MetaNetX MNXR79613

6. Isocitrate Dehydrogenase (NADP) (ICDHy), EC 1.1.1.42
   Isocitrate + NADP+ -> 2-Oxoglutarate + CO2 + NADPH  (cytosol)
   Genes: 1005501.3.1606_7.peg

7. Isocitrate lyase (ICL), EC 4.1.3.1
   Isocitrate -> glyoxylate + Succinate  (cytosol)
   Genes: 1005501.3.4945_41.peg
   MetaNetX MNXR31733

8. succinate dehydrogenase (SUCD1i)
   FAD + Succinate -> FADH2 + Fumarate  (cytosol)

9. fumarate reductase (FRD2), EC 1.3.99.1
   Fumarate + Menaquinol 8 -> Menaquinone 8 + Succinate  (cytosol)
   Genes: 1005501.3.5121_26.peg or 1005501.3.5122_24.peg
   MetaNetX MNXR26704

10. succinate dehydrogenase (irreversible) (menaquinone8) (SUCDimq)
   Menaquinone 8 + Succinate -> Fumarate + Menaquinol 8  (cytosol)
   Genes: 1005501.3.893_29.peg or 1005501.3.894_33.peg

11. fumarate reductase (FRD3), EC 1.3.99.1
   2-Demethylmenaquinol 8 + Fumarate -> 2-Demethylmenaquinone 8 + Succinate  (cytosol)
   Genes: 1005501.3.5121_26.peg or 1005501.3.5122_24.peg
   MetaNetX MNXR69006

12. succinate dehydrogenase (irreversible) (SUCDi), EC 1.3.5.2
   Ubiquinone-8 + Succinate -> Fumarate + Ubiquinol-8  (cytosol)
   Genes: 1005501.3.893_29.peg or 1005501.3.894_33.peg
   MetaNetX MNXR69008

13. fumarate reductase (FRD7), EC 1.3.99.1
   Fumarate + Ubiquinol-8 -> Ubiquinone-8 + Succinate  (cytosol)

14. succinyl-CoA synthetase (ADP-forming) (SUCOAS), EC 6.2.1.5
   ATP + CoA + Succinate <-> ADP + phosphate + Succinyl-CoA  (cytosol)
   Genes: 1005501.3.900_21.peg or 1005501.3.901_20.peg
   MetaNetX MNXR4958

15. succinyl-CoA:enzyme N6-(dihydrolipoyl)lysine S-succinyltransferase, irreversible (r0556ci)
   dihydrolipoamide + Succinyl-CoA -> S-Succinyldihydrolipoamide + CoA  (cytosol)
   Genes: 1005501.3.240_13.peg or 1005501.3.898_11.peg or 1005501.3.899_12.peg

16. Fumarase (FUM), EC 4.2.1.2
   Fumarate + H2O <-> L-malate  (cytosol)
   Genes: 1005501.3.2151_36.peg or 1005501.3.2152_34.peg or 1005501.3.5089_35.peg or 1005501.3.5107_36.peg or 1005501.3.905_37.peg
   Rhea 12463; KEGG R01082; MetaNetX MNXR99705

17. (S)-Malate:FAD oxidoreductase, irreversible (MALFADOi)
   FAD + L-malate -> FADH2 + Oxaloacetate  (cytosol)
   Genes: ECPA28_RS10960

18. Malate Dehydrogenase (MDH), EC 1.1.1.299, 1.1.1.37
   L-malate + NAD+ <-> H+ + NADH + Oxaloacetate  (cytosol)
   Genes: 1005501.3.4058_38.peg
   Rhea 21435; KEGG R00342; MetaNetX MNXR101439

19. Oxaloacetate synthase, reversible (OAASr), EC 2.3.3.1, 2.3.3.3, 4.1.3.7
   Citrate + CoA + H+ <-> Acetyl-CoA + H2O + Oxaloacetate  (cytosol)
   Genes: 1005501.3.890.peg
   MetaNetX MNXR1298

20. phosphoenolpyruvate carboxykinase (PPCK), EC 4.1.1.49
   ATP + Oxaloacetate -> ADP + CO2 + Phosphoenolpyruvate  (cytosol)

21. malic enzyme (NAD) (ME1), EC 1.1.1.38
   L-malate + NAD+ -> CO2 + NADH + Pyruvate  (cytosol)
   Genes: ECPA28_RS15670
   MetaNetX MNXR3470

22. Citrate Lyase (CITL), EC 4.1.3.6
   Citrate -> Acetate + Oxaloacetate  (cytosol)
   Genes: ECPA28_RS21510 or ECPA28_RS21515 or ECPA28_RS21505
   Rhea 10763; KEGG R00362; MetaNetX MNXR96731

23. succinate dehyrdogenase (SUCD4), EC 1.3.99.1
   FADH2 + Ubiquinone-8 <-> FAD + Ubiquinol-8  (cytosol)
   Genes: ((ECPA28_RS21050 or ECPA28_RS00935) and (ECPA28_RS21045 or ECPA28_RS00940)) or ECPA28_RS0125695 or ECPA28_RS21055
   MetaNetX MNXR84240